Nitrogen cycle - Cyclobacterium marinum
KEGG pathway cmr01310
Organism: Cyclobacterium marinum (Prokaryotes > Bacteria > Bacteroidota > Cyclobacterium)
Projected from a reference pathway through KEGG orthologs, so not all of it need apply to this organism.
Class: Pathway map

Assimilatory nitrate reduction, nitrate => ammonia (module M00531, partly present):
Step 1: Nitrate => Nitrite. Nitrite + H2O + 2 Oxidized ferredoxin <=> Nitrate + 2 Reduced ferredoxin (R00791, EC 1.7.7.2). Catalysed by ferredoxin-nitrate reductase: Cycma_3747.
Step 2: Nitrite => Ammonia. Ammonia + 3 NAD+ + 2 H2O <=> Nitrite + 3 NADH + 3 H+ (R00787, EC 1.7.1.15). Catalysed by nitrite reductase (NADH) large subunit: Cycma_3744; nitrite reductase (NADH) small subunit: Cycma_3743.
